Nicotinate and nicotinamide metabolism in Abyssicoccus albus
Subsystem of 1817405.5 (emmamglass/ProbioticsAndWomensHealth), a genome-scale metabolic model of Abyssicoccus albus. It holds 13 reactions and 16 genes.
The model file names no subsystems; reactions are grouped by the subsystem or pathway that their identifiers have in BiGG, VMH, KEGG or MetaCyc, so a group may be only a fragment of its pathway.
Identifiers like sbac:BVH56_06390 are KEGG genes, often of other species, which seem to stand in for this genome's matching genes.

reaction | equation | compartment | EC | gene rule | PMID
Rxnbwi-19.X | ATP + NAD <-> NADP + ADP + H+ | cytosol | 2.7.1.23 | sbac:BVH56_06390 or sbac:BVH56_05935 | -
NAD diphosphatase | H2O + NAD -> AMP + 2 H+ + Nicotinamide ribonucleotide | cytosol | 3.6.1.22, 3.6.1.9 | fbu:UJ101_01611 | -
Atp:Nicotinamide-Nucleotide Adenylyltransferase, Nucleus | Nicotinamide ribonucleotide + ATP <-> PPi + NAD | cytosol | 2.7.7.1, 2.7.7.18 | sbac:BVH56_01195 or smf:Smon_0517 or sbac:BVH56_03405 or clt:CM240_1495 or mul:MUL_3692 | -
ATP:N-ribosylnicotinamide 5'-phosphotransferase | N-Ribosylnicotinamide + ATP <-> ADP + H+ + Nicotinamide ribonucleotide | cytosol | 2.7.1.22 | sbac:BVH56_01195 or smf:Smon_0517 | -
Nicotinamide ribonucleotide phosphohydrolase | H2O + Nicotinamide ribonucleotide <-> Phosphate + N-Ribosylnicotinamide | cytosol | 3.1.3.5 | macr:BHM04_06755 or bana:BARAN1_0251 or muc:MuYL_1151 | -
N-Ribosylnicotinamide:orthophosphate ribosyltransferase | Phosphate + N-Ribosylnicotinamide <-> Nicotinamide + H+ + Ribose 1-phosphate | cytosol | 2.4.2.1 | sbac:BVH56_04355 | -
Nicotinamidase | H2O + Nicotinamide <-> NH3 + Niacin | cytosol | 3.5.1.19, 3.5.1.4 | tep:TepRe1_1603 | -
Nicotinate Phosphoribosyltransferase | PPi + Nicotinate ribonucleotide <-> Niacin + PRPP | cytosol | 2.4.2.11 | sbac:BVH56_01965 or aaxa:NCTC10138_01451 | -
Nicotinate D-ribonucleoside:orthophosphate ribosyltransferase | Nicotinate D-ribonucleoside + Phosphate <-> H+ + Niacin + Ribose 1-phosphate | cytosol | 2.4.2.1 | sbac:BVH56_04355 | -
Atp:Nicotinamide-Nucleotide Adenylyltransferase, Nucleus | Nicotinate ribonucleotide + ATP -> Deamido-NAD + PPi | cytosol | 2.7.7.1, 2.7.7.18 | sbac:BVH56_01195 or smf:Smon_0517 or sbac:BVH56_03405 or clt:CM240_1495 or mul:MUL_3692 | -
Deamino-NAD+ nucleotidohydrolase | H2O + Deamido-NAD <-> AMP + 2 H+ + Nicotinate ribonucleotide | cytosol | 3.6.1.22, 3.6.1.9 | fbu:UJ101_01611 | -
Nicotinate D-ribonucleotide phosphohydrolase | H2O + Nicotinate ribonucleotide -> Nicotinate D-ribonucleoside + Phosphate | cytosol | 3.1.3.5 | macr:BHM04_06755 or bana:BARAN1_0251 or muc:MuYL_1151 | -
Nad(+) Synthetase | ATP + NH3 + Deamido-NAD -> NAD + PPi + AMP + 2 H+ | cytosol | 6.3.1.5, 6.3.5.1 | sbac:BVH56_01970 | -

Genes: sbac:BVH56_01195, smf:Smon_0517, sbac:BVH56_03405, clt:CM240_1495, mul:MUL_3692, sbac:BVH56_01965, aaxa:NCTC10138_01451, macr:BHM04_06755, bana:BARAN1_0251, muc:MuYL_1151, sbac:BVH56_06390, sbac:BVH56_05935, fbu:UJ101_01611, sbac:BVH56_01970, sbac:BVH56_04355, tep:TepRe1_1603